One subsystem of Generated by homology with MetaCyc database (JunGeng/Microbiota-D3), a genome-scale metabolic model of Roseburia inulinivorans DSM 16841: 7 reactions and 7 genes.

1. glutamate racemase, EC 5.1.1.3
   L-glutamate ⇌ D-glutamate  (system)
   Genes: murI
   Rhea 12816; KEGG R00260

2. UDP-N-acetylmuramoylalanine--D-glutamate ligase;UDP-N-acetylmuramoyl-L-alaninemdashD-glutamate ligase, EC 6.3.2.9
   ATP + UDP-N-acetyl-alpha-D-muramoyl-L-alanine + D-glutamate → ADP + H+ + phosphate + UDP-N-acetyl-alpha-D-muramoyl-L-alanyl-D-glutamate  (system)
   Genes: murD
   Rhea 16430; KEGG R02783

3. UDP-N-acetylmuramoyl-L-alanyl-D-glutamatemdash2,6-diaminopimelate ligase;UDP-N-acetylmuramoyl-L-alanyl-D-glutamate--2,6-diaminopimelate ligase, EC 6.3.2.13
   ATP + meso-diaminopimelate + UDP-N-acetyl-alpha-D-muramoyl-L-alanyl-D-glutamate → ADP + H+ + phosphate + UDP-N-acetyl-alpha-D-muramoyl-L-alanyl-gamma-D-glutamyl-meso-2,6-diaminopimelate  (system)
   Genes: LK408_RS15860
   Rhea 23677; KEGG R02788

4. D-alanine-D-alanine ligase;D-alaninemdashD-alanine ligase;D-alanine--D-alanine ligase;D-alanine:D-alanine ligase, EC 6.3.2.4
   ATP + 2 D-alanine → ADP + D-alanyl-D-alanine + H+ + phosphate  (system)
   Genes: LK408_RS04195
   Rhea 11224; KEGG R01150

5. UDP-N-acetylglucosamine 1-carboxyvinyltransferase;UDP-N-acetylglucosamine enolpyruvyl transferase, EC 2.5.1.7
   phosphoenolpyruvate + UDP-N-acetyl-alpha-D-glucosamine → phosphate + UDP-N-acetyl-alpha-D-glucosamine-enolpyruvate  (system)
   Genes: LK408_RS09835
   Rhea 18682; KEGG R00660

6. UDP-N-acetylenolpyruvylglucosamine reductase;UDP-N-acetylenolpyruvoylglucosamine reductase, EC 1.3.1.98
   NADPH + H+ + UDP-N-acetyl-alpha-D-glucosamine-enolpyruvate → NADP+ + UDP-N-acetyl-alpha-D-muramate  (system)
   Genes: murB
   Rhea 12250; KEGG R03192

7. UDP-N-acetylmuramatemdashL-alanine ligase;UDP-N-acetylmuramate--L-alanine ligase;UDP-N-acetylmuramoyl--L-alanine ligase, EC 6.3.2.8
   ATP + L-alanine + UDP-N-acetyl-alpha-D-muramate → ADP + UDP-N-acetyl-alpha-D-muramoyl-L-alanine + H+ + phosphate  (system)
   Genes: murC
   Rhea 23373; KEGG R03193

Genes: murI, LK408_RS04195, murB, LK408_RS09835, LK408_RS15860, murD, murC

Subsystem: UDP-N-acetylmuramoyl-pentapeptide biosynthesis I (meso-diaminopimelate containing)